Cardiolipin Biosynthesis CL(13:0/17:0/a-25:0/a-25:0) (SMP0195366)

Organism: Homo sapiens
Category: Metabolite Pathway / Metabolic

Description
Cardiolipin (CL) is an important component of the inner mitochondrial membrane where it constitutes about 20% of the total lipid composition. It is essential for the optimal function of numerous enzymes that are involved in mitochondrial energy metabolism (Wikipedia). Cardiolipin biosynthesis occurs mainly in the mitochondria, but there also exists an alternative synthesis route for CDP-diacylglycerol that takes place in the endoplasmic reticulum. This second route may supplement this pathway. All membrane-localized enzymes are coloured dark green in the image. First, dihydroxyacetone phosphate (or glycerone phosphate) from glycolysis is used by the cytosolic enzyme glycerol-3-phosphate dehydrogenase [NAD(+)] to synthesize sn-glycerol 3-phosphate. Second, the mitochondrial outer membrane enzyme glycerol-3-phosphate acyltransferase esterifies an acyl-group to the sn-1 position of sn-glycerol 3-phosphate to form 1-acyl-sn-glycerol 3-phosphate (lysophosphatidic acid or LPA). Third, the enzyme 1-acyl-sn-glycerol-3-phosphate acyltransferase converts LPA into phosphatidic acid (PA or 1,2-diacyl-sn-glycerol 3-phosphate) by esterifying an acyl-group to the sn-2 position of the glycerol backbone. PA is then transferred to the inner mitochondrial membrane to continue cardiolipin synthesis. Fourth, magnesium-dependent phosphatidate cytidylyltransferase catalyzes the conversion of PA into CDP-diacylglycerol. Fifth, CDP-diacylglycerol--glycerol-3-phosphate 3-phosphatidyltransferase synthesizes phosphatidylglycerophosphate (PGP). Sixth, phosphatidylglycerophosphatase and protein-tyrosine phosphatase dephosphorylates PGP to form phosphatidylglycerol (PG). Last, cardiolipin synthase catalyzes the synthesis of cardiolipin by transferring a phosphatidyl group from a second CDP-diacylglycerol to PG. It requires a divalent metal cation cofactor.

Reactions among these elements
1. Dihydroxyacetone phosphate + NADH => Glycerol 3-phosphate + NAD; catalyst: Glycerol-3-phosphate dehydrogenase [NAD(+)], cytoplasmic (GPD1)

Proteins
Glycerol-3-phosphate dehydrogenase [NAD(+)], cytoplasmic (GPD1, P21695); 1-Acyl-sn-glycerol-3-phosphate acyltransferase epsilon (AGPAT5, Q9NUQ2); Phosphatidate cytidylyltransferase 2 (CDS2, O95674); CDP-diacylglycerol--glycerol-3-phosphate 3-phosphatidyltransferase, mitochondrial (PGS1, Q32NB8); Phosphatidylglycerophosphatase and protein-tyrosine phosphatase 1 (PTPMT1, Q8WUK0); Cardiolipin synthase (CRLS1, Q9UJA2); Glycerol-3-phosphate acyltransferase

Genes in the diagram
GPAM

Metabolites
CDP-DG(a-25:0/a-25:0); Coenzyme A; Cytidine monophosphate; Cytidine triphosphate; Dihydroxyacetone phosphate; Glycerol 3-phosphate; Heptadecanoyl-CoA; Hydrogen Ion; NAD; NADH; PG(16:0/16:0); Phosphate; Pyrophosphate; Tridecanoyl-CoA; Water

References
PMID 16678169, PMID 21173190, PMID 22409430, PMID 18238778, PMID 16460752, PMID 24549054, PMID 7772607, PMID 14702039, PMID 17974005